Gut microbiome atlas model msp_0072: Thiamine metabolism
Organism: Roseburia inulinivorans (metagenomic species pangenome msp_0072)
9 reactions.
The model file names no subsystems; reactions are grouped by the subsystem or pathway that their identifiers have in BiGG, VMH, KEGG or MetaCyc, so a group may be only a fragment of its pathway.

reaction | equation | compartment | EC | gene rule | PMID
rxn02484: ATP:4-amino-5-hydroxymethyl-2-methylpyrimidine 5-phosphotransferase | ATP + Toxopyrimidine => ADP + 4-Amino-5-phosphomethyl-2-methylpyrimidine | cytosol | 2.7.1.49 | - | -
rxn03108: ATP:4-amino-2-methyl-5-phosphomethylpyrimidine phosphotransferase | ATP + 4-Amino-5-phosphomethyl-2-methylpyrimidine <=> ADP + 4-Amino-2-methyl-5-diphosphomethylpyrimidine | cytosol | 2.7.4.7 | - | -
rxn02305: 2-Methyl-4-amino-5-hydroxymethylpyrimidine-diphosphate:4-methyl-5- | H+ + 4-Methyl-5--2-phosphoethyl-thiazole + 4-Amino-2-methyl-5-diphosphomethylpyrimidine <=> PPi + Thiamine phosphate | cytosol | 2.5.1.3 | - | -
rxn01539: thiamin phosphatase, extracellular | H2O + Thiamine phosphate => Phosphate + H+ + Thiamin | cytosol | 3.1.3.-, 3.1.3.2 | - | -
rxn00440: ATP:thiamin pyrophosphotransferase | ATP + Thiamin => AMP + TPP | cytosol | 2.7.6.2 | - | -
rxn00436: Thiamin diphosphate phosphohydrolase | H2O + TPP => Phosphate + H+ + Thiamine phosphate | cytosol | 3.6.1.15 | - | -
rxn03075: ATP:4-methyl-5-(2-hydroxyethyl)-thiazole 2-phosphotransferase | ATP + 4-Methyl-5--2-hydroxyethyl-thiazole => ADP + 4-Methyl-5--2-phosphoethyl-thiazole | cytosol | 2.7.1.50 | - | -
rxn03909: 1-Deoxy-D-xylulose-5-phosphate pyruvate-lyase (carboxylating) | Pyruvate + H+ + Glyceraldehyde3-phosphate => CO2 + 1-deoxy-D-xylulose5-phosphate | cytosol | 2.2.1.7 | - | -
rxn07292: L-cysteine:[ThiI] sulfurtransferase | L-Cysteine + C15811 <=> L-Alanine + C15812 | cytosol | 2.8.1.7 | - | -